nitrate reduction V (assimilatory) in Pseudomonas putida KT2440
Subsystem of Generated from BioCyc Pathway/Genome Database (SystemsBioinformatics/pub-data), a genome-scale metabolic model of Pseudomonas putida KT2440. It holds 3 reactions and 2 genes.

- nitrate + NADPH + H+ -> nitrite + NADP+ + H2O in the CCO-CYTOSOL. NADPH:nitrate oxidoreductase (EC 1.7.1.3), encoded by PP_1703. BIOCYC: NITRATE-REDUCTASE-NADPH-RXN
- nitrite + 3 NADH + 5 H+ -> 3 NAD+ + ammonium + 2 H2O in the CCO-CYTOSOL. RXN0-6377-AMMONIUM/NAD/WATER//NITRITE/NADH/PROTON.40. (EC 1.7.1.4), encoded by PP_1705. BIOCYC: RXN0-6377
- nitrite + 3 NADPH + 5 H+ -> ammonium + 3 NADP+ + 2 H2O in the CCO-CYTOSOL. RXN0-6377-AMMONIUM/NADP/WATER//NITRITE/NADPH/PROTON.42. (EC 1.7.1.4), encoded by PP_1705. BIOCYC: RXN0-6377

Genes: PP_1705, PP_1703